KBase model GCF_000180175.2: Carotenoid biosynthesis
Organism: Plautia stali symbiont
3 reactions and 1 gene.
The model file names no subsystems; reactions are grouped by the subsystem or pathway that their identifiers have in BiGG, VMH, KEGG or MetaCyc, so a group may be only a fragment of its pathway.

1. Geranylgeranyl-diphosphate:geranylgeranyl-diphosphate geranylgeranyltransferase, EC 2.5.1.32, 2.5.1.99
   2 Geranylgeranyl diphosphate => PPi + H+ + Prephytoene diphosphate  (cytosol)
   Genes: EO5_RS01725

2. prephytoene diphosphate:geranylgeranyl-diphosphate geranylgeranyltransferase, EC 2.5.1.32
   Prephytoene diphosphate => PPi + H+ + 15-cis-Phytoene  (cytosol)
   Genes: EO5_RS01725

3. prephytoene diphosphate:geranylgeranyl-diphosphate geranylgeranyltransferase, EC 2.5.1.32
   Prephytoene diphosphate => PPi + H+ + Phytoene  (cytosol)
   Genes: EO5_RS01725